One subsystem of DF (cumbof/muODE), a genome-scale metabolic model of an organism or community that the file does not name: 3 reactions and 2 genes.

1. NAD+ phosphohydrolase, EC 3.6.1.23, 3.6.1.9
   H2O + NAD => 2 H+ + AMP + Nicotinamide ribonucleotide  (cytosol)
   Genes: CP102279_1_1598

2. NADP+ 2'-phosphohydrolase, EC 3.1.3.2, 3.1.3.1
   H2O + NADP => Phosphate + NAD  (cytosol)
   Genes: CP102279_1_17

3. Deamino-NAD+ nucleotidohydrolase, EC 3.6.1.23, 3.6.1.9
   H2O + Deamido-NAD => 2 H+ + AMP + Nicotinate ribonucleotide  (cytosol)
   Genes: CP102279_1_1598

Genes: CP102279_1_1598, CP102279_1_17

Subsystem: NAD salvage pathway III (to nicotinamide riboside)